# Biosynthesis of cofactors - Companilactobacillus zhachilii
KEGG pathway lzh01240
Organism: Companilactobacillus zhachilii (Prokaryotes > Bacteria > Bacilli > Companilactobacillus)
The steps and any description are KEGG's general ones. This genome's genes are matched to them by orthology.
Class: Pathway map

Riboflavin biosynthesis, plants and bacteria, GTP => riboflavin/FMN/FAD (module M00125, complete in this genome):
1. GTP => 2,5-Diamino-6-(5-phospho-D-ribosylamino)pyrimidin-4(3H)-one. GTP + 4 H2O <=> Formate + 2,5-Diamino-6-(5-phospho-D-ribosylamino)pyrimidin-4(3H)-one + 2 Orthophosphate (R00425, EC 3.5.4.25). Catalysed by 3,4-dihydroxy 2-butanone 4-phosphate synthase / GTP cyclohydrolase II: ribA (D1B17_06430).
2. 2,5-Diamino-6-(5-phospho-D-ribosylamino)pyrimidin-4(3H)-one => 5-Amino-6-(5'-phosphoribosylamino)uracil. 2,5-Diamino-6-(5-phospho-D-ribosylamino)pyrimidin-4(3H)-one + H2O <=> 5-Amino-6-(5'-phosphoribosylamino)uracil + Ammonia (R03459, EC 3.5.4.26). Catalysed by diaminohydroxyphosphoribosylaminopyrimidine deaminase / 5-amino-6-(5-phosphoribosylamino)uracil reductase: ribD (D1B17_06440).
3. 5-Amino-6-(5'-phosphoribosylamino)uracil => 5-Amino-6-(5'-phospho-D-ribitylamino)uracil. 5-Amino-6-(5'-phospho-D-ribitylamino)uracil + NADP+ <=> 5-Amino-6-(5'-phosphoribosylamino)uracil + NADPH + H+ (R03458, EC 1.1.1.193). Catalysed by diaminohydroxyphosphoribosylaminopyrimidine deaminase / 5-amino-6-(5-phosphoribosylamino)uracil reductase: ribD.
4. 5-Amino-6-(5'-phospho-D-ribitylamino)uracil => 5-Amino-6-(1-D-ribitylamino)uracil. 5-Amino-6-(5'-phospho-D-ribitylamino)uracil + H2O <=> 5-Amino-6-(1-D-ribitylamino)uracil + Orthophosphate (R07280, EC 3.1.3.104). Catalysed by FMN hydrolase / 5-amino-6-(5-phospho-D-ribitylamino)uracil phosphatase: D1B17_04150.
5. New starting compound: D-Ribulose 5-phosphate => L-3,4-Dihydroxybutan-2-one 4-phosphate. D-Ribulose 5-phosphate <=> L-3,4-Dihydroxybutan-2-one 4-phosphate + Formate (R07281, EC 4.1.99.12). Catalysed by 3,4-dihydroxy 2-butanone 4-phosphate synthase / GTP cyclohydrolase II: ribA.
6. 5-Amino-6-(1-D-ribitylamino)uracil + L-3,4-Dihydroxybutan-2-one 4-phosphate => 6,7-Dimethyl-8-(D-ribityl)lumazine. 5-Amino-6-(1-D-ribitylamino)uracil + L-3,4-Dihydroxybutan-2-one 4-phosphate <=> 6,7-Dimethyl-8-(D-ribityl)lumazine + 2 H2O + Orthophosphate (R04457, EC 2.5.1.78). Catalysed by 6,7-dimethyl-8-ribityllumazine synthase: D1B17_06425.
7. 6,7-Dimethyl-8-(D-ribityl)lumazine => Riboflavin. 2 6,7-Dimethyl-8-(D-ribityl)lumazine <=> Riboflavin + 5-Amino-6-(1-D-ribitylamino)uracil (R00066, EC 2.5.1.9). Catalysed by riboflavin synthase: D1B17_06435.
8. Riboflavin => FMN. ATP + Riboflavin <=> ADP + FMN (R00549, EC 2.7.1.26). Catalysed by riboflavin kinase / FMN adenylyltransferase: D1B17_07295.
9. FMN => FAD. ATP + FMN <=> Diphosphate + FAD (R00161, EC 2.7.7.2). Catalysed by riboflavin kinase / FMN adenylyltransferase: D1B17_07295.

Coenzyme A biosynthesis, pantothenate => CoA (module M00120, complete in this genome):
1. Pantothenate => D-4'-Phosphopantothenate. ATP + Pantothenate <=> ADP + D-4'-Phosphopantothenate (R03018, EC 2.7.1.33). Catalysed by type I pantothenate kinase: D1B17_11930.
2. D-4'-Phosphopantothenate => (R)-4'-Phosphopantothenoyl-L-cysteine. CTP + D-4'-Phosphopantothenate + L-Cysteine <=> CMP + Diphosphate + (R)-4'-Phosphopantothenoyl-L-cysteine (R04231, EC 6.3.2.5). Catalysed by phosphopantothenoylcysteine decarboxylase / phosphopantothenate---cysteine ligase: coaBC (D1B17_03905).
3. (R)-4'-Phosphopantothenoyl-L-cysteine => Pantetheine 4'-phosphate. (R)-4'-Phosphopantothenoyl-L-cysteine <=> Pantetheine 4'-phosphate + CO2 (R03269, EC 4.1.1.36). Catalysed by phosphopantothenoylcysteine decarboxylase / phosphopantothenate---cysteine ligase: coaBC.
4. Pantetheine 4'-phosphate => Dephospho-CoA. ATP + Pantetheine 4'-phosphate <=> Diphosphate + Dephospho-CoA (R03035, EC 2.7.7.3). Catalysed by pantetheine-phosphate adenylyltransferase: D1B17_05155.
5. Dephospho-CoA => CoA. ATP + Dephospho-CoA <=> ADP + CoA (R00130, EC 2.7.1.24). Catalysed by dephospho-CoA kinase: D1B17_07985.

C1-unit interconversion, prokaryotes (module M00140, complete in this genome):
1. Tetrahydrofolate => 5,10-Methylenetetrahydrofolate. 5,10-Methylenetetrahydrofolate + Glycine + H2O <=> Tetrahydrofolate + L-Serine (R00945, EC 2.1.2.1). Catalysed by glycine hydroxymethyltransferase: D1B17_04520.
2. 5,10-Methylenetetrahydrofolate <=> 5,10-Methenyltetrahydrofolate. 5,10-Methylenetetrahydrofolate + NADP+ <=> 5,10-Methenyltetrahydrofolate + NADPH (R01220, EC 1.5.1.5). Catalysed by methylenetetrahydrofolate dehydrogenase (NADP+) / methenyltetrahydrofolate cyclohydrolase: D1B17_07705.
3. 5,10-Methenyltetrahydrofolate <=> 10-Formyltetrahydrofolate. 5,10-Methenyltetrahydrofolate + H2O <=> 10-Formyltetrahydrofolate + H+ (R01655, EC 3.5.4.9). Catalysed by methylenetetrahydrofolate dehydrogenase (NADP+) / methenyltetrahydrofolate cyclohydrolase: D1B17_07705.
4. 10-Formyltetrahydrofolate => Tetrahydrofolate. Tetrahydrofolate + Formate + ATP <=> ADP + Orthophosphate + 10-Formyltetrahydrofolate (R00943, EC 6.3.4.3). Catalysed by formate--tetrahydrofolate ligase: D1B17_05985.

De novo pyrimidine biosynthesis, glutamine (+ PRPP) => UMP (module M00051, partly present):
1. L-Glutamine => Carbamoyl phosphate. 2 ATP + L-Glutamine + HCO3- + H2O <=> 2 ADP + Orthophosphate + L-Glutamate + Carbamoyl phosphate (R00575, EC 6.3.5.5). Catalysed by carbamoyl-phosphate synthase large subunit: D1B17_05960, carB (D1B17_11475); carbamoyl-phosphate synthase small subunit: D1B17_05965, D1B17_11480.
2. Carbamoyl phosphate => N-Carbamoyl-L-aspartate. Carbamoyl phosphate + L-Aspartate <=> Orthophosphate + N-Carbamoyl-L-aspartate (R01397, EC 2.1.3.2). Catalysed by aspartate carbamoyltransferase catalytic subunit: D1B17_05230.
3. N-Carbamoyl-L-aspartate => (S)-Dihydroorotate. (S)-Dihydroorotate + H2O <=> N-Carbamoyl-L-aspartate (R01993, EC 3.5.2.3). Catalysed by dihydroorotase: D1B17_00825, D1B17_05235.
4. (S)-Dihydroorotate => Orotate. (S)-Dihydroorotate + Quinone <=> Orotate + Hydroquinone (R01868, EC 1.3.5.2). Catalysed by dihydroorotate dehydrogenase: D1B17_05250.
5. Orotate + 5-Phospho-alpha-D-ribose 1-diphosphate => Orotidine 5'-phosphate. Orotidine 5'-phosphate + Diphosphate <=> Orotate + 5-Phospho-alpha-D-ribose 1-diphosphate (R01870, EC 2.4.2.10). Catalysed by orotate phosphoribosyltransferase: D1B17_05245.
6. Orotidine 5'-phosphate => UMP. Orotidine 5'-phosphate <=> UMP + CO2 (R00965, EC 4.1.1.23). Catalysed by orotidine-5'-phosphate decarboxylase: D1B17_05240.

Adenine ribonucleotide biosynthesis, IMP => ADP,ATP (module M00049, partly present):
1. IMP => N6-(1,2-Dicarboxyethyl)-AMP. GTP + IMP + L-Aspartate <=> GDP + Orthophosphate + N6-(1,2-Dicarboxyethyl)-AMP (R01135, EC 6.3.4.4). Catalysed by adenylosuccinate synthase: D1B17_12640.
2. N6-(1,2-Dicarboxyethyl)-AMP => AMP. N6-(1,2-Dicarboxyethyl)-AMP <=> Fumarate + AMP (R01083, EC 4.3.2.2). Catalysed by adenylosuccinate lyase: purB (D1B17_09830).
3. AMP => ADP. ATP + AMP <=> 2 ADP (R00127, EC 2.7.4.3). Catalysed by adenylate kinase: D1B17_02440.
4. ADP => ATP. Reaction R00331. No gene is listed for this step.

Pyrimidine ribonucleotide biosynthesis, UMP => UDP/UTP,CDP/CTP (module M00052, partly present):
1. UMP <=> UDP. ATP + UMP <=> ADP + UDP (R00158, EC 2.7.4.22). Catalysed by uridylate kinase: D1B17_07360.
2. UDP <=> UTP. Reaction R00156. No gene is listed for this step.
3. UTP => CTP. ATP + UTP + Ammonia <=> ADP + Orthophosphate + CTP (R00571, EC 6.3.4.2). Catalysed by CTP synthase: D1B17_02140. Alternatively: ATP + UTP + L-Glutamine + H2O <=> ADP + Orthophosphate + CTP + L-Glutamate (R00573, EC 6.3.4.2). Catalysed by CTP synthase: D1B17_02140.
4. CTP <=> CDP. Reaction R00570. No gene is listed for this step.

Further reactions:
* 2-Succinylbenzoate => 2-Succinylbenzoyl-CoA. ATP + 2-Succinylbenzoate + CoA <=> AMP + Diphosphate + 2-Succinylbenzoyl-CoA (R04030, EC 6.2.1.26). Catalysed by o-succinylbenzoate---CoA ligase: D1B17_10705.
* 1,4-Dihydroxy-2-naphthoyl-CoA => 1,4-Dihydroxy-2-naphthoate. 1,4-Dihydroxy-2-naphthoyl-CoA + H2O <=> 1,4-Dihydroxy-2-naphthoate + CoA (R07262, EC 3.1.2.28). Catalysed by 1,4-dihydroxy-2-naphthoyl-CoA hydrolase: D1B17_10700.
* L-Glutamate => L-Glutamyl-tRNA(Glu). tRNA(Glu) + L-Glutamate + ATP <=> L-Glutamyl-tRNA(Glu) + Diphosphate + AMP (R05578, EC 6.1.1.24). Catalysed by nondiscriminating glutamyl-tRNA synthetase: D1B17_02870.
* Protoporphyrinogen IX => Protoporphyrin. Protoporphyrinogen IX + 3 Acceptor <=> Protoporphyrin + 3 Reduced acceptor (R12605, EC 1.3.99.-). Catalysed by protoporphyrinogen IX oxidase: D1B17_09370.
* 3-Ketoglutaryl-[acp] methyl ester => 3-Hydroxyglutaryl-[acp] methyl ester. 3-Ketoglutaryl-[acp] methyl ester + NADPH + H+ <=> 3-Hydroxyglutaryl-[acp] methyl ester + NADP+ (R10116, EC 1.1.1.100). Catalysed by 3-oxoacyl-[acyl-carrier protein] reductase: D1B17_09060.
* 3-Ketopimeloyl-[acp] methyl ester => 3-Hydroxypimeloyl-[acp] methyl ester. 3-Ketopimeloyl-[acp] methyl ester + NADPH + H+ <=> 3-Hydroxypimeloyl-[acp] methyl ester + NADP+ (R10120, EC 1.1.1.100). Catalysed by 3-oxoacyl-[acyl-carrier protein] reductase: D1B17_09060.
* Adenylyl-[sulfur-carrier protein] => Thiocarboxy-[sulfur-carrier protein]. [Enzyme]-S-sulfanylcysteine + Adenylyl-[sulfur-carrier protein] + Reduced acceptor <=> AMP + Thiocarboxy-[sulfur-carrier protein] + [Enzyme]-cysteine + Acceptor (R07461, EC 2.8.1.4). Catalysed by tRNA uracil 4-sulfurtransferase: thiI (D1B17_04790).
* 4-Amino-2-methyl-5-(phosphooxymethyl)pyrimidine => 4-Amino-5-hydroxymethyl-2-methylpyrimidine diphosphate. ATP + 4-Amino-2-methyl-5-(phosphooxymethyl)pyrimidine <=> ADP + 4-Amino-5-hydroxymethyl-2-methylpyrimidine diphosphate (R04509, EC 2.7.4.7). Catalysed by hydroxymethylpyrimidine/phosphomethylpyrimidine kinase: thiD (D1B17_00190), thiD (D1B17_04015).
* 1,4-Dihydroxy-2-naphthoate + all-trans-Polyprenyl diphosphate => Demethylmenaquinol. all-trans-Polyprenyl diphosphate + 1,4-Dihydroxy-2-naphthoate <=> Demethylmenaquinol + Diphosphate + CO2 (R10757, EC 2.5.1.74). Catalysed by 1,4-dihydroxy-2-naphthoate polyprenyltransferase: D1B17_00145, D1B17_08110.
* Demethylmenaquinol => Menaquinol. Demethylmenaquinol + S-Adenosyl-L-methionine <=> Menaquinol + S-Adenosyl-L-homocysteine (R09736, EC 2.1.1.163). Catalysed by demethylmenaquinone methyltransferase / 2-methoxy-6-polyprenyl-1,4-benzoquinol methylase: ubiE (D1B17_01165).
* 2-Methoxy-6-all-trans-polyprenyl-1,4-benzoquinol => 5-Methoxy-2-methyl-3-(all-trans-polyprenyl)benzene-1,4-diol. S-Adenosyl-L-methionine + 2-Methoxy-6-all-trans-polyprenyl-1,4-benzoquinol <=> S-Adenosyl-L-homocysteine + 5-Methoxy-2-methyl-3-(all-trans-polyprenyl)benzene-1,4-diol (R09737, EC 2.1.1.201). Catalysed by demethylmenaquinone methyltransferase / 2-methoxy-6-polyprenyl-1,4-benzoquinol methylase: ubiE.
* Cob(II)yrinate a,c diamide => Adenosyl cobyrinate a,c diamide. 2 ATP + 2 Cob(II)yrinate a,c diamide + [Reduced NADPH---hemoprotein reductase] <=> 2 Triphosphate + 2 Adenosyl cobyrinate a,c diamide + [Oxidized NADPH---hemoprotein reductase] (R12184, EC 2.5.1.17). Catalysed by cob(I)alamin adenosyltransferase: D1B17_04135.
* Nicotinate D-ribonucleotide => Deamino-NAD+. ATP + Nicotinate D-ribonucleotide <=> Diphosphate + Deamino-NAD+ (R03005, EC 2.7.7.18). Catalysed by nicotinate-nucleotide adenylyltransferase: D1B17_04390, D1B17_07925.
* Deamino-NAD+ => NAD+. ATP + Deamino-NAD+ + Ammonia <=> AMP + Diphosphate + NAD+ (R00189, EC 6.3.1.5). Catalysed by NAD+ synthase: D1B17_09945.
* D-Fructose 6-phosphate => D-Mannose 6-phosphate. D-Mannose 6-phosphate <=> D-Fructose 6-phosphate (R00772, EC 5.3.1.8). Catalysed by mannose-6-phosphate isomerase: manA (D1B17_03070).
* Dihydropteroate => Dihydrofolate. ATP + Dihydropteroate + L-Glutamate <=> ADP + Orthophosphate + Dihydrofolate (R02237, EC 6.3.2.12, 6.3.2.17). Catalysed by dihydrofolate synthase / folylpolyglutamate synthase: D1B17_04800.
* Dihydrofolate <=> Tetrahydrofolate. Tetrahydrofolate + NAD+ <=> Dihydrofolate + NADH + H+ (R00936, EC 1.5.1.3). Catalysed by dihydrofolate reductase: D1B17_05765.
* Dihydrofolate <=> Tetrahydrofolate. Tetrahydrofolate + NADP+ <=> Dihydrofolate + NADPH + H+ (R00939, EC 1.5.1.3). Catalysed by dihydrofolate reductase: D1B17_05765.
* D-Glucose 1-phosphate => UDP-glucose. UTP + D-Glucose 1-phosphate <=> Diphosphate + UDP-glucose (R00289, EC 2.7.7.9). Catalysed by UTP--glucose-1-phosphate uridylyltransferase: galU (D1B17_09660).
* 2-Oxo-3-hydroxy-4-phosphobutanoate <=> O-Phospho-4-hydroxy-L-threonine. O-Phospho-4-hydroxy-L-threonine + 2-Oxoglutarate <=> 2-Oxo-3-hydroxy-4-phosphobutanoate + L-Glutamate (R05085, EC 2.6.1.52). Catalysed by phosphoserine aminotransferase: serC (D1B17_07470).
* 2-Dehydropantoate => (R)-Pantoate. (R)-Pantoate + NADP+ <=> 2-Dehydropantoate + NADPH + H+ (R02472, EC 1.1.1.169). Catalysed by 2-dehydropantoate 2-reductase: D1B17_02750.
* Thiamine => Thiamin diphosphate. ATP + Thiamine <=> AMP + Thiamin diphosphate (R00619, EC 2.7.6.2). Catalysed by thiamine pyrophosphokinase: D1B17_07625.
* L-Valine <=> 3-Methyl-2-oxobutanoic acid. L-Valine + 2-Oxoglutarate <=> 3-Methyl-2-oxobutanoic acid + L-Glutamate (R01214, EC 2.6.1.42). Catalysed by branched-chain amino acid aminotransferase: D1B17_09620.
* Dihydrolipoylprotein => Enzyme N6-(dihydrolipoyl)lysine. Dihydrolipoylprotein + Lipoyl-carrier protein E2 <=> Glycine cleavage system H + Enzyme N6-(dihydrolipoyl)lysine (R12432, EC 2.3.1.204). Catalysed by lipoyl-[GcvH]:protein N-lipoyltransferase: D1B17_02125.
* Phylloquinone => Phylloquinol. Phylloquinone + NADH + H+ <=> Phylloquinol + NAD+ (R03816, EC 1.6.5.2). Catalysed by NAD(P)H dehydrogenase (quinone): D1B17_11740.
* 7,8-Dihydroneopterin 3'-triphosphate => 6-Pyruvoyltetrahydropterin. 7,8-Dihydroneopterin 3'-triphosphate <=> 6-Pyruvoyltetrahydropterin + Triphosphate (R04286, EC 4.2.3.12). Catalysed by 6-pyruvoyltetrahydropterin/6-carboxytetrahydropterin synthase: D1B17_11990.
* Menaquinone => Menaquinol. Menaquinone + H+ + NADH <=> Menaquinol + NAD+ (R02964, EC 1.6.5.2). Catalysed by NAD(P)H dehydrogenase (quinone): D1B17_11740.
* NAD+ => NADP+. ATP + NAD+ <=> ADP + NADP+ (R00104, EC 2.7.1.23). Catalysed by NAD+ kinase: D1B17_09125.
* Dihydrofolate <=> Folate. Dihydrofolate + NAD+ <=> Folate + NADH + H+ (R02235, EC 1.5.1.3). Catalysed by dihydrofolate reductase: D1B17_05765.
* Folate => Tetrahydrofolate. Tetrahydrofolate + 2 NAD+ <=> Folate + 2 NADH + 2 H+ (R00937, EC 1.5.1.3). Catalysed by dihydrofolate reductase: D1B17_05765.
* Tetrahydrofolate <=> THF-L-glutamate. ATP + Tetrahydrofolate + L-Glutamate <=> ADP + Orthophosphate + THF-L-glutamate (R00942, EC 6.3.2.17). Catalysed by dihydrofolate synthase / folylpolyglutamate synthase: D1B17_04800.
* Folate => Tetrahydrofolate. Tetrahydrofolate + 2 NADP+ <=> Folate + 2 NADPH + 2 H+ (R00940, EC 1.5.1.3). Catalysed by dihydrofolate reductase: D1B17_05765.
* Dihydrofolate <=> Folate. Dihydrofolate + NADP+ <=> Folate + NADPH + H+ (R02236, EC 1.5.1.3). Catalysed by dihydrofolate reductase: D1B17_05765.
* 4-Amino-5-hydroxymethyl-2-methylpyrimidine => 4-Amino-2-methyl-5-(phosphooxymethyl)pyrimidine. ATP + 4-Amino-5-hydroxymethyl-2-methylpyrimidine <=> ADP + 4-Amino-2-methyl-5-(phosphooxymethyl)pyrimidine (R03471, EC 2.7.1.49). Catalysed by hydroxymethylpyrimidine/phosphomethylpyrimidine kinase: thiD.
* Enzyme N6-(dihydrolipoyl)lysine <=> Enzyme N6-(lipoyl)lysine. Enzyme N6-(dihydrolipoyl)lysine + NAD+ <=> Enzyme N6-(lipoyl)lysine + NADH + H+ (R07618, EC 1.8.1.4). Catalysed by dihydrolipoyl dehydrogenase: lpdA (D1B17_05120).
* L-Methionine => S-Adenosyl-L-methionine. Orthophosphate + Diphosphate + S-Adenosyl-L-methionine <=> ATP + L-Methionine + H2O (R00177, EC 2.5.1.6). Catalysed by S-adenosylmethionine synthetase: D1B17_08280.
* Nicotinate => Nicotinate D-ribonucleotide. Nicotinate D-ribonucleotide + Diphosphate + ADP + Orthophosphate <=> Nicotinate + 5-Phospho-alpha-D-ribose 1-diphosphate + ATP + H2O + H+ (R01724, EC 6.3.4.21). Catalysed by nicotinate phosphoribosyltransferase: D1B17_09950.
* Cob(I)alamin => Cobamide coenzyme. ATP + Cob(I)alamin <=> Triphosphate + Cobamide coenzyme (R01492, EC 2.5.1.17). Catalysed by cob(I)alamin adenosyltransferase: D1B17_04135.
* L-Cysteine => [Enzyme]-S-sulfanylcysteine. [Enzyme]-cysteine + L-Cysteine <=> [Enzyme]-S-sulfanylcysteine + L-Alanine (R07460, EC 2.8.1.7). Catalysed by cysteine desulfurase: D1B17_04785, D1B17_04940.
* Octanoic acid => [Lipoyl-carrier protein E2]-N6-octanoyl-L-lysine. ATP + Octanoic acid + Lipoyl-carrier protein E2 <=> [Lipoyl-carrier protein E2]-N6-octanoyl-L-lysine + AMP + Diphosphate (R12429, EC 6.3.1.20). Catalysed by lipoate---protein ligase: D1B17_06000.
* 7,8-Dihydrobiopterin => Tetrahydrobiopterin. Tetrahydrobiopterin + NADP+ <=> 7,8-Dihydrobiopterin + NADPH + H+ (R11765, EC 1.5.1.3). Catalysed by dihydrofolate reductase: D1B17_05765.
* THF-polyglutamate <=> THF-polyglutamate. ATP + THF-polyglutamate(n) + L-Glutamate <=> ADP + Orthophosphate + THF-polyglutamate(n+1) (R04241, EC 6.3.2.17). Catalysed by dihydrofolate synthase / folylpolyglutamate synthase: D1B17_04800.

Modules complete in this genome:
* Riboflavin biosynthesis, plants and bacteria, GTP => riboflavin/FMN/FAD (M00125)
* C1-unit interconversion, prokaryotes (M00140)
* Coenzyme A biosynthesis, pantothenate => CoA (M00120)
